One subsystem of Phenylobacterium-zucineum (paromita98/RECONSTRUCTION-OF-GENOME-SCALE-METABOLIC-MODEL), a genome-scale metabolic model of Phenylobacterium zucineum: 3 reactions and 1 gene.

1. Fe2+:NAD+ oxidoreductase, EC 1.16.1.7
   2 fe3 + NADH -> H+ + 2 Fe2+ + NAD  (cytosol)

2. Superoxide:superoxide oxidoreductase, EC 1.15.1.1
   2 H+ + 2 O2- -> H2O2 + O2  (cytosol)

3. L-methionine:2-oxo-acid aminotransferase, EC 2.6.1.88
   L-Methionine + 2-Oxo acid <-> H+ + 4-methylthio 2-oxobutyrate + L-Amino acid  (cytosol)
   Genes: NC_011144_1_3562744_3563871

Subsystem: ethylene biosynthesis III (microbes)